Lactobacillus ruminis ATCC 25644 (Tjmoutinho/Lactobacillus): Cysteine and methionine metabolism
Organism: Ligilactobacillus ruminis ATCC 25644
12 reactions and 11 genes.
The model file names no subsystems; reactions are grouped by the subsystem or pathway that their identifiers have in BiGG, VMH, KEGG or MetaCyc, so a group may be only a fragment of its pathway.

1. Methylthioadenosine methylthioribohydrolase (rxn01021_c), EC 3.2.2.16, 3.2.2.9
   H2O + 5-Methylthioadenosine <-> Adenine + 5-Methylthio-D-ribose  (cytosol)
   Genes: 525362_._3_._peg_._1436 and 525362_._3_._peg_._1436

2. S-Adenosyl-L-homocysteine homocysteinylribohydrolase (rxn00143_c), EC 3.2.2.9
   H2O + S-Adenosyl-homocysteine <-> Adenine + S-Ribosylhomocysteine  (cytosol)
   Genes: 525362_._3_._peg_._1436 and 525362_._3_._peg_._1436

3. O3-acetyl-L-serine:hydrogen-sulfide 2-amino-2-carboxyethyltransferase (rxn00649_c), EC 2.5.1.47, 2.5.1.65
   H2S + O-Acetyl-L-serine -> Acetate + L-Cysteine  (cytosol)
   Genes: 525362_._3_._peg_._459

4. Acetyl-CoA:L-homoserine O-acetyltransferase (rxn01303_c), EC 2.3.1.31
   Acetyl-CoA + L-Homoserine -> CoA + O-Acetyl-L-homoserine  (cytosol)
   Genes: 525362_._3_._peg_._250

5. O-acetyl-L-homoserine acetate-lyase (L-homocysteine forming) (rxn06078_c)
   H2S2O3 + O-Acetyl-L-homoserine + trdrd -> Acetate + H+ + Sulfite + Homocysteine + trdox  (cytosol)
   Genes: 525362_._3_._peg_._143

6. S-Adenosyl-L-homocysteine hydrolase (rxn00141_c), EC 3.3.1.1
   H2O + S-Adenosyl-homocysteine <-> Homocysteine + Adenosine  (cytosol)
   Genes: 525362_._3_._peg_._286

7. O-acetyl-L-homoserine:hydrogen sulfide S-(3-amino-3-carboxypropyl)transferase (rxn00952_c), EC 2.5.1.49, 4.2.99.10
   H2S + O-Acetyl-L-homoserine -> Acetate + Homocysteine  (cytosol)
   Genes: 525362_._3_._peg_._143

8. 3-Mercaptolactate:NAD+ oxidoreductase (rxn02228_c), EC 1.1.1.27
   NAD + 3-Mercaptolactate <-> NADH + H+ + Mercaptopyruvate  (cytosol)
   Genes: 525362_._3_._peg_._1976 or 525362_._3_._peg_._2002

9. 2-keto-4-methylthiobutyrate transamination (rxn05108_c), EC 2.6.1.5, 2.6.1.57
   L-Glutamate + 4-methylthio 2-oxobutyrate <-> 2-Oxoglutarate + L-Methionine  (cytosol)
   Genes: 525362_._3_._peg_._170

10. ATP:L-methionine S-adenosyltransferase (rxn00126_c), EC 2.5.1.6
   H2O + ATP + L-Methionine -> Phosphate + PPi + S-Adenosyl-L-methionine + H+  (cytosol)
   Genes: 525362_._3_._peg_._796

11. Succinyl-CoA:L-homoserine O-succinyltransferase (rxn01304_c), EC 2.3.1.46
   Succinyl-CoA + L-Homoserine -> CoA + O-Succinyl-L-homoserine  (cytosol)
   Genes: 525362_._3_._peg_._1626 or 525362_._3_._peg_._458

12. O4-succinyl-L-homoserine:hydrogen sulfide S-(3-amino-3-carboxypropyl)transferase (rxn05957_c), EC 2.5.1.-, 2.5.1.48
   H2S + O-Succinyl-L-homoserine -> Succinate + Homocysteine  (cytosol)
   Genes: 525362_._3_._peg_._143